One subsystem of BPE_RA11 (Devlin-Moyer/macaw), a genome-scale metabolic model of an organism or community that the file does not name: 5 reactions and 6 genes.

1. citrate synthase;, EC 2.3.3.16, 2.3.3.1
   acetyl-CoA + oxaloacetate + H2O => citrate + CoA + H+  (system)
   Genes: BP2358

2. aconitase;citrate hydro-lyase (cis-aconitate-forming);aconitate hydratase;citrate dehydratase;Cytoplasmic aconitate hydratase
   citrate <=> cis-aconitate + H2O  (system)
   Genes: BP2014 or BP2021 or BP2369

3. aconitate hydratase;D-threo-isocitrate hydro-lyase (cis-aconitate-forming);aconitase
   cis-aconitate + H2O <=> D-threo-isocitrate  (system)
   Genes: BP2014 or BP2021

4. succinyl-CoA:acetoacetate CoA-transferase, EC 2.8.3.5
   acetoacetate + succinyl-CoA <=> acetoacetyl-CoA + succinate  (system)
   Genes: BP2400

5. fumarase;fumarase B;fumarate hydratase;fumarase C;;fumarase A, EC 4.2.1.2
   (S)-malate <=> fumarate + H2O  (system)
   Genes: BP0248

Genes: BP2358, BP2400, BP2014, BP2021, BP0248, BP2369

Subsystem: TCA cycle VIII (helicobacter)